One subsystem of 160491.19 (emmamglass/Bacterial_Pathogens_GENRE_Database), a genome-scale metabolic model of Streptococcus pyogenes str. Manfredo: 17 reactions and 32 genes.
The model file names no subsystems; reactions are grouped by the subsystem or pathway that their identifiers have in BiGG, VMH, KEGG or MetaCyc, so a group may be only a fragment of its pathway.
The model names genes by KEGG entries, such as spf:SpyM50307. These are probably homologs, not this organism's own genes.

reaction | equation | compartment | EC | gene rule | PMID
Stachyose Fructohydrolase | Stachyose + H2O <=> Manninotriose + D-Fructose | cytosol | 3.2.1.26 | spf:SpyM50307 or kpj:N559_3834 | -
Sucrose Alpha-Glucohydrolase | H2O + Sucrose <=> D-Fructose + ALPHA-D-GLUCOSE | cytosol | 3.2.1.10, 3.2.1.20, 3.2.1.26 | spf:SpyM50307 or kpj:N559_3834 or tur:AT726_07565 | -
Raffinose Fructohydrolase | Melitose + H2O <=> Melibiose + D-Fructose | cytosol | 3.2.1.26 | spf:SpyM50307 or kpj:N559_3834 | -
Lactose galactohydrolase | H2O + beta-Lactose <=> beta D-Galactose + ALPHA-D-GLUCOSE | cytosol | 3.2.1.108 | spf:SpyM50551 | -
Protein-N(pai)-phosphohistidine:sugar N(pai)-phosphotransferase | Dulcose + Protein N-pros-phosphohistidine <=> Galactitol 1-phosphate + Protein histidine | cytosol | 2.7.1.69 | laca:LAC1533_1953 or eri:EEI45_00935 or mhg:MHY_05660 | -
Protein-N(pai)-phosphohistidine:N-Acetyl-D-galactosamine N(pai)-phosphotransferase | N-Acetyl-beta-D-galactosamine + Protein N-pros-phosphohistidine <=> N-Acetyl-D-galactosamine 6-phosphate + Protein histidine | cytosol | 2.7.1.69 | spf:SpyM51344 or spg:SpyM3_0445 or spy:SPy_0630 or spf:SpyM51340 | -
Protein-N(pai)-phosphohistidine:sugar N(pai)-phosphotransferase | beta-Lactose + Protein N-pros-phosphohistidine <=> Lactose-6-phosphate + Protein histidine | cytosol | 2.7.1.69 | eft:M395_00605 or ssch:LH95_06740 or erm:EYR00_14535 or smu:SMU_1492 or spf:SpyM51608 or spy:SPy_1918 or sha:SH0846 | -
Lactose 6-phosphate 6-phosphogalactohydrolase | Lactose-6-phosphate + H2O <=> beta-D-Glucose + 6-Phospho-D-galactose | cytosol | 3.2.1.85 | spf:SpyM51607 | -
D-Galactose 6-phosphate ketol-isomerase | 6-Phospho-D-galactose <=> D-Tagatose 6-phosphate | cytosol | 5.3.1.26 | spm:spyM18_1991 or spf:SpyM50393 or spj:MGAS2096_Spy1423 or spf:SpyM51612 | -
ATP:D-tagatose-6-phosphate 1-phosphotransferase | ATP + D-Tagatose 6-phosphate <=> D-Tagatose 1,6-biphosphate + ADP + H+ | cytosol | 2.7.1.11, 2.7.1.144, 2.7.1.56 | spi:MGAS10750_Spy1509 or soz:Spy49_1323c or spm:spyM18_1231 or spf:SpyM51611 | -
D-Tagatose 1,6-Bisphosphate D-Glyceraldehyde-3-Phosphate-Lyase (Glycerone-Phosphate-Forming) | D-Tagatose 1,6-biphosphate <=> Glycerone-phosphate + Glyceraldehyde3-phosphate | cytosol | 4.1.2.40 | spf:SpyM51610 or spy:SPy_1704 or sus:Acid_1436 | -
CTP:D-Tagatose 6-phosphate 1-phosphotransferase | CTP + D-Tagatose 6-phosphate <=> H+ + CDP + D-Tagatose 1,6-biphosphate | cytosol | 2.7.1.11 | spm:spyM18_1231 | -
ITP:D-Tagatose 6-phosphate 1-phosphotransferase | ITP + D-Tagatose 6-phosphate <=> H+ + IDP + D-Tagatose 1,6-biphosphate | cytosol | 2.7.1.11 | spm:spyM18_1231 | -
UTP:D-Tagatose 6-phosphate 1-phosphotransferase | UTP + D-Tagatose 6-phosphate <=> UDP + H+ + D-Tagatose 1,6-biphosphate | cytosol | 2.7.1.11 | spm:spyM18_1231 | -
Protein-N(Pai)-Phosphohistidine:D-Galactosamine N(Pai)-Phosphotransferase | D-Chondrosamine + Protein N-pros-phosphohistidine <=> D-Galactosamine 6-phosphate + Protein histidine | cytosol | 2.7.1.69 | spf:SpyM51340 | -
UDPglucose:alpha-D-galactose-1-phosphate uridylyltransferase | D-Galactose 1-phosphate + UDP-glucose <=> UDP-galactose + Glucose-1-phosphate | cytosol | 2.7.7.12 | efc:EFAU004_01743 | -
Galactan Galactohydrolase | H2O => beta D-Galactose | cytosol | 3.2.1.145, 3.2.1.23 | spf:SpyM50551 or arh:AHiyo8_44430 | -

Subsystem: Galactose metabolism